Transport, ABC system in an organism or community that the file does not name
Subsystem of SRR9206150.asm1 (Gibbons-Lab/2021_microbiome_course_data), a genome-scale metabolic model of an organism or community that the file does not name. It holds 7 reactions and 6 genes.
The model file names no subsystems; reactions are grouped by the subsystem or pathway that their identifiers have in BiGG, VMH, KEGG or MetaCyc, so a group may be only a fragment of its pathway.

reaction | equation | compartment | EC | gene rule | PMID
4ABUTabcpp: GABA transport via ABC system  periplasm | 4-Aminobutanoate [periplasm] + ATP [cytosol] + H2O [cytosol] -> 4-Aminobutanoate [cytosol] + ADP [cytosol] + H+ [cytosol] + Phosphate [cytosol] | several | - | k141_6_6 | -
ALAGLUabcpp: L Alaninylglutamate  LalaLglu  transport via ABC system  periplasm | L-alanine-L-glutamate [periplasm] + ATP [cytosol] + H2O [cytosol] -> L-alanine-L-glutamate [cytosol] + ADP [cytosol] + H+ [cytosol] + Phosphate [cytosol] | several | - | k141_116_139 | -
CARNabcpp: Carnosine transport via ABC system  periplasm | ATP [cytosol] + L-Carnosine [periplasm] + H2O [cytosol] -> ADP [cytosol] + L-Carnosine [cytosol] + H+ [cytosol] + Phosphate [cytosol] | several | - | k141_116_139 | -
PACALtabcpp: Phenylacetaldehyde transport via ABC system  periplasm | ATP [cytosol] + H2O [cytosol] + Phenylacetaldehyde [periplasm] -> ADP [cytosol] + H+ [cytosol] + Phenylacetaldehyde [cytosol] + Phosphate [cytosol] | several | - | k141_109_32 | -
PEAtabcpp: Phenyl ethylamine transport via ABC system  periplasm | ATP [cytosol] + H2O [cytosol] + Phenethylamine [periplasm] -> ADP [cytosol] + H+ [cytosol] + Phenethylamine [cytosol] + Phosphate [cytosol] | several | - | k141_109_32 | -
SHEME2abcpp: Siroheme transport via ABC system  periplasm to cytosol | ATP [cytosol] + H2O [cytosol] + Siroheme [periplasm] -> ADP [cytosol] + H+ [cytosol] + Phosphate [cytosol] + Siroheme [cytosol] | several | - | k141_1_86 and k141_36_37 | -
UREAabcpp: Urea transport via ABC system (periplasm) | ATP [cytosol] + H2O [cytosol] + Urea [periplasm] -> ADP [cytosol] + H+ [cytosol] + Phosphate [cytosol] + Urea [cytosol] | several | - | k141_1_33 | -

Genes: k141_6_6, k141_116_139, k141_109_32, k141_1_86, k141_36_37, k141_1_33